A KEGG organism pathway
Organism: Eubacterium siraeum 70/3 (Prokaryotes > Bacteria > Clostridia > unclassified Oscillospiraceae)
The steps and any description are KEGG's general ones. This genome's genes are matched to them by orthology.

[Reactions]
- L-Asparagine => L-Aspartate. L-Asparagine + H2O <=> L-Aspartate + Ammonia (R00485, EC 3.5.1.1). Catalysed by L-asparaginase: EUS_24720.
- Dhurrin => (S)-4-Hydroxymandelonitrile. Dhurrin + H2O <=> (S)-4-Hydroxymandelonitrile + beta-D-Glucose (R10035, EC 3.2.1.21). Catalysed by beta-glucosidase: EUS_03940, EUS_04380, EUS_09380.
- Prunasin => Mandelonitrile. Prunasin + H2O <=> Mandelonitrile + D-Glucose (R02558, EC 3.2.1.21). Catalysed by beta-glucosidase: EUS_03940, EUS_04380, EUS_09380.
- Amygdalin => Prunasin. Prunasin + D-Glucose <=> Amygdalin + H2O (R02985, EC 3.2.1.21). Catalysed by beta-glucosidase: EUS_03940, EUS_04380, EUS_09380.
- Lotaustralin => (2R)-2-Hydroxy-2-methylbutanenitrile. Lotaustralin + H2O <=> (2R)-2-Hydroxy-2-methylbutanenitrile + beta-D-Glucose (R10039, EC 3.2.1.21). Catalysed by beta-glucosidase: EUS_03940, EUS_04380, EUS_09380.
- Linamarin => Acetone cyanohydrin. Linamarin + H2O <=> Acetone cyanohydrin + beta-D-Glucose (R10040, EC 3.2.1.21). Catalysed by beta-glucosidase: EUS_03940, EUS_04380, EUS_09380.

This pathway is Cyanoamino acid metabolism - Eubacterium siraeum 70/3.
KEGG pathway esu00460
Class: Metabolism > Metabolism of other amino acids
